Pathway: RNA degradation - Hydrogenophaga sp. PAMC20947
KEGG pathway hyc03018
Organism: Hydrogenophaga sp. PAMC20947 (Prokaryotes > Bacteria > Betaproteobacteria > Hydrogenophaga)
Genes are placed on KEGG's reference pathway by orthology. The organism may not use every step.
Class: Genetic Information Processing > Folding, sorting and degradation

Genes
* E5678_12000: RNA pyrophosphohydrolase [K08311; EC 3.6.1.-]
* E5678_00815: Rne/Rng family ribonuclease [K08300; EC 3.1.26.12]
* E5678_01595: phosphopyruvate hydratase [K01689; EC 4.2.1.11]
* pnp (E5678_09370): polyribonucleotide nucleotidyltransferase [K00962; EC 2.7.7.8]
* E5678_03575: DEAD/DEAH box helicase [K11927; EC 5.6.2.7]
* E5678_08455: DEAD/DEAH box helicase [K11927; EC 5.6.2.7]
* E5678_11105: DEAD/DEAH box helicase [K11927; EC 5.6.2.7]
* rnr (E5678_03665): ribonuclease R [K12573; EC 3.1.13.1]
* recQ (E5678_16705): DNA helicase RecQ [K03654; EC 5.6.2.4]
* E5678_06185: transcription termination factor Rho [K03628]
* dnaK (E5678_08900): molecular chaperone DnaK [K04043]
* groL (E5678_12415): chaperonin GroEL [K04077; EC 5.6.1.7]
* hfq (E5678_03985): RNA chaperone Hfq [K03666]
* ppk1 (E5678_06260): polyphosphate kinase 1 [K00937; EC 2.7.4.1]
* ppk2 (E5678_05060): polyphosphate kinase 2 [K22468; EC 2.7.4.34]
* ppk2 (E5678_08595): polyphosphate kinase 2 [K22468; EC 2.7.4.34]
* pcnB (E5678_01260): polynucleotide adenylyltransferase PcnB [K00970; EC 2.7.7.19]
